Carbon metabolism - Halomonas sp. R57-5
KEGG pathway ham01200
Organism: Halomonas sp. R57-5 (Prokaryotes > Bacteria > other Gammaproteobacteria > Halomonas)
Derived from the reference map by orthology, which does not show that the pathway is active here.
Class: Pathway map

Glycolysis (Embden-Meyerhof pathway), glucose => pyruvate (module M00001, complete in this genome):
1) alpha-D-Glucose => alpha-D-Glucose 6-phosphate. ATP + alpha-D-Glucose <=> ADP + alpha-D-Glucose 6-phosphate (R01786, EC 2.7.1.2). Catalysed by glucokinase: HALO2029.
2) alpha-D-Glucose 6-phosphate <=> D-Fructose 6-phosphate (R13199, EC 5.3.1.9). Catalysed by glucose-6-phosphate isomerase: HALO1984, HALO3041, HALO3187.
3) D-Fructose 6-phosphate => D-Fructose 1,6-bisphosphate. ATP + D-Fructose 6-phosphate <=> ADP + D-Fructose 1,6-bisphosphate (R00756, EC 2.7.1.11). Catalysed by ATP-dependent phosphofructokinase / diphosphate-dependent phosphofructokinase: HALO2625.
4) D-Fructose 1,6-bisphosphate <=> Glycerone phosphate + D-Glyceraldehyde 3-phosphate (R01068, EC 4.1.2.13). Catalysed by fructose-bisphosphate aldolase, class II: HALO4168; fructose-bisphosphate aldolase, class I: HALO0725.
5) Glycerone phosphate <=> D-Glyceraldehyde 3-phosphate. D-Glyceraldehyde 3-phosphate <=> Glycerone phosphate (R01015, EC 5.3.1.1). Catalysed by triosephosphate isomerase (TIM): HALO1612, HALO4206.
6) D-Glyceraldehyde 3-phosphate <=> 3-Phospho-D-glyceroyl phosphate. D-Glyceraldehyde 3-phosphate + Orthophosphate + NAD+ <=> 3-Phospho-D-glyceroyl phosphate + NADH + H+ (R01061, EC 1.2.1.12, 1.2.1.59). Catalysed by glyceraldehyde 3-phosphate dehydrogenase (phosphorylating): HALO1991, HALO2149; glyceraldehyde-3-phosphate dehydrogenase (NAD(P)+) (phosphorylating): HALO1614. Alternatively: D-Glyceraldehyde 3-phosphate + Orthophosphate + NADP+ <=> 3-Phospho-D-glyceroyl phosphate + NADPH + H+ (R01063, EC 1.2.1.59). Catalysed by glyceraldehyde-3-phosphate dehydrogenase (NAD(P)+) (phosphorylating): HALO1614.
7) 3-Phospho-D-glyceroyl phosphate <=> 3-Phospho-D-glycerate. ATP + 3-Phospho-D-glycerate <=> ADP + 3-Phospho-D-glyceroyl phosphate (R01512, EC 2.7.2.3). Catalysed by phosphoglycerate kinase: HALO4167.
8) 3-Phospho-D-glycerate <=> 2-Phospho-D-glycerate. 2-Phospho-D-glycerate <=> 3-Phospho-D-glycerate (R01518, EC 5.4.2.11, 5.4.2.12). Catalysed by 2,3-bisphosphoglycerate-dependent phosphoglycerate mutase: HALO3128; 2,3-bisphosphoglycerate-independent phosphoglycerate mutase: HALO4497.
9) 2-Phospho-D-glycerate <=> Phosphoenolpyruvate. 2-Phospho-D-glycerate <=> Phosphoenolpyruvate + H2O (R00658, EC 4.2.1.11). Catalysed by enolase 1/2/3: HALO3840.
10) Phosphoenolpyruvate => Pyruvate. ATP + Pyruvate <=> ADP + Phosphoenolpyruvate (R00200, EC 2.7.1.40). Catalysed by pyruvate kinase: HALO1155, HALO1990.

Citrate cycle (TCA cycle, Krebs cycle) (module M00009, complete in this genome):
1) Acetyl-CoA + Oxaloacetate <=> Citrate. Citrate + CoA <=> Acetyl-CoA + H2O + Oxaloacetate (R00351, EC 2.3.3.1, 2.3.3.5). Catalysed by citrate synthase: HALO3403; 2-methylcitrate synthase: HALO1854.
2) Citrate => Isocitrate. Citrate <=> cis-Aconitate + H2O (R01325, EC 4.2.1.3). Catalysed by aconitate hydratase: HALO0948; aconitate hydratase 2 / 2-methylisocitrate dehydratase: HALO2256. Then: Isocitrate <=> cis-Aconitate + H2O (R01900, EC 4.2.1.3). Catalysed by aconitate hydratase: HALO0948; aconitate hydratase 2 / 2-methylisocitrate dehydratase: HALO2256. Alternatively: Citrate <=> Isocitrate (R01324, EC 4.2.1.3). Catalysed by aconitate hydratase: HALO0948; aconitate hydratase 2 / 2-methylisocitrate dehydratase: HALO2256.
3) Isocitrate => 2-Oxoglutarate. Isocitrate + NADP+ <=> Oxalosuccinate + NADPH + H+ (R01899, EC 1.1.1.42). Catalysed by isocitrate dehydrogenase: HALO3345. Then: Oxalosuccinate <=> 2-Oxoglutarate + CO2 (R00268, EC 1.1.1.42). Catalysed by isocitrate dehydrogenase: HALO3345. Alternatively: Isocitrate + NADP+ <=> 2-Oxoglutarate + CO2 + NADPH + H+ (R00267, EC 1.1.1.42). Catalysed by isocitrate dehydrogenase: HALO3345. Alternatively: Isocitrate + NAD+ <=> 2-Oxoglutarate + CO2 + NADH + H+ (R00709, EC 1.1.1.41). Catalysed by isocitrate dehydrogenase (NAD+): HALO1246.
4) 2-Oxoglutarate + Enzyme N6-(lipoyl)lysine => [Dihydrolipoyllysine-residue succinyltransferase] S-succinyldihydrolipoyllysine. 2-Oxoglutarate + Thiamin diphosphate <=> 3-Carboxy-1-hydroxypropyl-ThPP + CO2 (R00621, EC 1.2.4.2). Catalysed by 2-oxoglutarate dehydrogenase E1 component: HALO3398. Then: 3-Carboxy-1-hydroxypropyl-ThPP + Enzyme N6-(lipoyl)lysine <=> [Dihydrolipoyllysine-residue succinyltransferase] S-succinyldihydrolipoyllysine + Thiamin diphosphate (R03316, EC 1.2.4.2). Catalysed by 2-oxoglutarate dehydrogenase E1 component: HALO3398. Alternatively: 2-Oxoglutarate + Enzyme N6-(lipoyl)lysine <=> [Dihydrolipoyllysine-residue succinyltransferase] S-succinyldihydrolipoyllysine + CO2 (R01700, EC 1.2.4.2). Catalysed by 2-oxoglutarate dehydrogenase E1 component: HALO3398.
5) [Dihydrolipoyllysine-residue succinyltransferase] S-succinyldihydrolipoyllysine => Succinyl-CoA + Enzyme N6-(dihydrolipoyl)lysine. Succinyl-CoA + Enzyme N6-(dihydrolipoyl)lysine <=> CoA + [Dihydrolipoyllysine-residue succinyltransferase] S-succinyldihydrolipoyllysine (R02570, EC 2.3.1.61). Catalysed by 2-oxoglutarate dehydrogenase E2 component (dihydrolipoamide succinyltransferase): HALO3397.
6) Enzyme N6-(dihydrolipoyl)lysine => Enzyme N6-(lipoyl)lysine. Enzyme N6-(dihydrolipoyl)lysine + NAD+ <=> Enzyme N6-(lipoyl)lysine + NADH + H+ (R07618, EC 1.8.1.4). Catalysed by dihydrolipoyl dehydrogenase: HALO0584, HALO3396.
7) Succinyl-CoA <=> Succinate. ATP + Succinate + CoA <=> ADP + Orthophosphate + Succinyl-CoA (R00405, EC 6.2.1.5). Catalysed by succinyl-CoA synthetase alpha subunit: HALO3394; succinyl-CoA synthetase beta subunit: HALO3395.
8) Succinate <=> Fumarate. Quinone + Succinate <=> Hydroquinone + Fumarate (R02164, EC 1.3.5.1). Catalysed by succinate dehydrogenase flavoprotein subunit: HALO3400; succinate dehydrogenase iron-sulfur subunit: HALO3399; succinate dehydrogenase cytochrome b subunit: HALO3402; succinate dehydrogenase membrane anchor subunit: HALO3401; succinate dehydrogenase flavoprotein subunit: HALO0683; succinate dehydrogenase iron-sulfur subunit: HALO0684; succinate dehydrogenase subunit C: HALO0685; succinate dehydrogenase subunit D: HALO0686.
9) Fumarate <=> (S)-Malate. (S)-Malate <=> Fumarate + H2O (R01082, EC 4.2.1.2). Catalysed by fumarate hydratase, class I: HALO2524; fumarate hydratase, class II: HALO2227.
10) (S)-Malate => Oxaloacetate. (S)-Malate + NAD+ <=> Oxaloacetate + NADH + H+ (R00342, EC 1.1.1.37). Catalysed by malate dehydrogenase: HALO3233. Alternatively: (S)-Malate + Quinone <=> Oxaloacetate + Hydroquinone (R00361, EC 1.1.5.4). Catalysed by malate dehydrogenase (quinone): HALO1515.

Methylcitrate cycle (module M00982, complete in this genome):
1) Oxaloacetate + Propanoyl-CoA <=> 2-Methylcitrate. 2-Methylcitrate + CoA <=> Propanoyl-CoA + Oxaloacetate + H2O (R00931, EC 2.3.3.5). Catalysed by 2-methylcitrate synthase: HALO1854.
2) 2-Methylcitrate => 2-Methyl-trans-aconitate. 2-Methylcitrate <=> 2-Methyl-trans-aconitate + H2O (R11263, EC 4.2.1.117). Catalysed by 2-methylcitrate dehydratase (2-methyl-trans-aconitate forming): HALO1855.
3) 2-Methyl-trans-aconitate <=> (Z)-But-2-ene-1,2,3-tricarboxylate (R11264, EC 5.3.3.-). Catalysed by 2-methylaconitate isomerase: HALO1856.
Alternative to steps 2-3: 2-Methylcitrate => (Z)-But-2-ene-1,2,3-tricarboxylate. 2-Methylcitrate <=> (Z)-But-2-ene-1,2,3-tricarboxylate + H2O (R04424, EC 4.2.1.79). Catalysed by 2-methylcitrate dehydratase: HALO1857.
4) (Z)-But-2-ene-1,2,3-tricarboxylate <=> (2S,3R)-3-Hydroxybutane-1,2,3-tricarboxylate. (2S,3R)-3-Hydroxybutane-1,2,3-tricarboxylate <=> (Z)-But-2-ene-1,2,3-tricarboxylate + H2O (R04425, EC 4.2.1.99). Catalysed by aconitate hydratase 2 / 2-methylisocitrate dehydratase: HALO2256; aconitate hydratase A / 2-methylisocitrate dehydratase: HALO0948.
5) (2S,3R)-3-Hydroxybutane-1,2,3-tricarboxylate <=> Succinate. (2S,3R)-3-Hydroxybutane-1,2,3-tricarboxylate <=> Pyruvate + Succinate (R00409, EC 4.1.3.30). Catalysed by isocitrate/methylisocitrate lyase: HALO3353; methylisocitrate lyase: HALO1853.
6) Succinate <=> Fumarate. Reaction R02164 (HALO3400, HALO3399, HALO3402, HALO3401, HALO0683, HALO0684, HALO0685, HALO0686), as in step 8 of module M00009.
7) Fumarate <=> (S)-Malate. Reaction R01082 (HALO2524, HALO2227), as in step 9 of module M00009.
8) (S)-Malate => Oxaloacetate. Reaction R00342 (HALO3233), as in step 10 of module M00009. Alternatively: Reaction R00361 (HALO1515), as in step 10 of module M00009.

Pentose phosphate pathway, non-oxidative phase, fructose-6P => ribose-5P (module M00007, complete in this genome):
1) D-Fructose 6-phosphate + D-Glyceraldehyde 3-phosphate <=> D-Erythrose 4-phosphate + D-Xylulose 5-phosphate (R01067, EC 2.2.1.1). Catalysed by transketolase: HALO1387, HALO4163.
2) D-Erythrose 4-phosphate + D-Fructose 6-phosphate <=> Sedoheptulose 7-phosphate + D-Glyceraldehyde 3-phosphate. Sedoheptulose 7-phosphate + D-Glyceraldehyde 3-phosphate <=> D-Erythrose 4-phosphate + D-Fructose 6-phosphate (R08575, EC 2.2.1.2). Catalysed by transaldolase: HALO1388, HALO3430.
3) Sedoheptulose 7-phosphate + D-Glyceraldehyde 3-phosphate <=> D-Ribose 5-phosphate + D-Xylulose 5-phosphate (R01641, EC 2.2.1.1). Catalysed by transketolase: HALO1387, HALO4163.
4) D-Xylulose 5-phosphate <=> D-Ribulose 5-phosphate. D-Ribulose 5-phosphate <=> D-Xylulose 5-phosphate (R01529, EC 5.1.3.1). Catalysed by ribulose-phosphate 3-epimerase: HALO1831.
5) D-Ribulose 5-phosphate <=> D-Ribose 5-phosphate. D-Ribose 5-phosphate <=> D-Ribulose 5-phosphate (R01056, EC 5.3.1.6). Catalysed by ribose 5-phosphate isomerase A: HALO4507; ribose 5-phosphate isomerase B: HALO1389.

Glyoxylate cycle (module M00012, complete in this genome):
1) Acetyl-CoA + Oxaloacetate <=> Citrate. Reaction R00351 (HALO3403, HALO1854), as in step 1 of module M00009.
2) Citrate => cis-Aconitate. Reaction R01325 (HALO0948, HALO2256), as in step 2 of module M00009.
3) cis-Aconitate => Isocitrate. Reaction R01900 (HALO0948, HALO2256), as in step 2 of module M00009.
4) Isocitrate => Glyoxylate. Isocitrate <=> Succinate + Glyoxylate (R00479, EC 4.1.3.1). Catalysed by isocitrate/methylisocitrate lyase: HALO3353.
5) Acetyl-CoA + Glyoxylate <=> (S)-Malate. (S)-Malate + CoA <=> Acetyl-CoA + H2O + Glyoxylate (R00472, EC 2.3.3.9). Catalysed by malate synthase: HALO0196.
6) (S)-Malate <=> Oxaloacetate. Reaction R00342 (HALO3233), as in step 10 of module M00009.

Entner-Doudoroff pathway, glucose-6P => glyceraldehyde-3P + pyruvate (module M00008, complete in this genome):
1) beta-D-Glucose 6-phosphate => D-Glucono-1,5-lactone 6-phosphate. beta-D-Glucose 6-phosphate + NADP+ <=> D-Glucono-1,5-lactone 6-phosphate + NADPH + H+ (R02736, EC 1.1.1.363, 1.1.1.49). Catalysed by glucose-6-phosphate 1-dehydrogenase: HALO2018.
2) D-Glucono-1,5-lactone 6-phosphate => 6-Phospho-D-gluconate. D-Glucono-1,5-lactone 6-phosphate + H2O <=> 6-Phospho-D-gluconate (R02035, EC 3.1.1.31). Catalysed by 6-phosphogluconolactonase: HALO2019.
3) 6-Phospho-D-gluconate => 2-Dehydro-3-deoxy-6-phospho-D-gluconate. 6-Phospho-D-gluconate <=> 2-Dehydro-3-deoxy-6-phospho-D-gluconate + H2O (R02036, EC 4.2.1.12). Catalysed by phosphogluconate dehydratase: HALO2030.
4) 2-Dehydro-3-deoxy-6-phospho-D-gluconate <=> D-Glyceraldehyde 3-phosphate + Pyruvate (R05605, EC 4.1.2.14). Catalysed by 2-dehydro-3-deoxyphosphogluconate aldolase / (4S)-4-hydroxy-2-oxoglutarate aldolase: HALO2020.

Glycine cleavage system (module M00621, complete in this genome):
1) Glycine + Lipoylprotein <=> [Protein]-S8-aminomethyldihydrolipoyllysine + CO2 (R03425, EC 1.4.4.2). Catalysed by glycine cleavage system P protein (glycine dehydrogenase): HALO2554.
2) [Protein]-S8-aminomethyldihydrolipoyllysine + Tetrahydrofolate <=> Dihydrolipoylprotein + 5,10-Methylenetetrahydrofolate + Ammonia (R04125, EC 2.1.2.10). Catalysed by glycine cleavage system T protein (aminomethyltransferase): HALO2551.
3) Dihydrolipoylprotein => Lipoylprotein. Dihydrolipoylprotein + NAD+ <=> Lipoylprotein + NADH + H+ (R03815, EC 1.8.1.4). Catalysed by dihydrolipoyl dehydrogenase: HALO0584, HALO3396.
4) From the substrate of step 2: Glycine + Tetrahydrofolate => Ammonia + 5,10-Methylenetetrahydrofolate. Glycine + Tetrahydrofolate + NAD+ <=> 5,10-Methylenetetrahydrofolate + Ammonia + CO2 + NADH + H+ (R01221, EC 1.4.1.27). Catalysed by glycine cleavage system P protein (glycine dehydrogenase): HALO2554; dihydrolipoyl dehydrogenase: HALO0584, HALO3396; glycine cleavage system T protein (aminomethyltransferase): HALO2551; glycine cleavage system H protein: HALO2553.

Serine biosynthesis, glycerate-3P => serine (module M00020, complete in this genome):
1) 3-Phospho-D-glycerate => 3-Phosphonooxypyruvate. 3-Phospho-D-glycerate + NAD+ <=> 3-Phosphonooxypyruvate + NADH + H+ (R01513, EC 1.1.1.95). Catalysed by D-3-phosphoglycerate dehydrogenase / 2-oxoglutarate reductase: HALO0257, HALO1506, HALO1613.
2) 3-Phosphonooxypyruvate => O-Phospho-L-serine. O-Phospho-L-serine + 2-Oxoglutarate <=> 3-Phosphonooxypyruvate + L-Glutamate (R04173, EC 2.6.1.52). Catalysed by phosphoserine aminotransferase: HALO2600.
3) O-Phospho-L-serine => L-Serine. O-Phospho-L-serine + H2O <=> L-Serine + Orthophosphate (R00582, EC 3.1.3.3). Catalysed by phosphoserine phosphatase: HALO3037.

Phosphate acetyltransferase-acetate kinase pathway, acetyl-CoA => acetate (module M00579, complete in this genome):
1) Acetyl-CoA <=> Acetyl phosphate. Acetyl-CoA + Orthophosphate <=> CoA + Acetyl phosphate (R00230, EC 2.3.1.8). Catalysed by phosphate acetyltransferase: HALO2718; phosphate acetyltransferase: HALO3564.
2) Acetyl phosphate <=> Acetate. ATP + Acetate <=> ADP + Acetyl phosphate (R00315, EC 2.7.2.1). Catalysed by acetate kinase: HALO2719, HALO3563.

Photorespiration (module M00532, partly present):
1) D-Ribulose 1,5-bisphosphate => 2-Phosphoglycolate + 3-Phospho-D-glycerate. Reaction R03140. No gene is listed for this step.
2) 2-Phosphoglycolate => Glycolate. Reaction R01334. No gene is listed for this step.
3) Glycolate + Oxygen => Glyoxylate + Hydrogen peroxide. Reaction R00475. No gene is listed for this step.
4) Hydrogen peroxide => Oxygen. 2 Hydrogen peroxide <=> Oxygen + 2 H2O (R00009, EC 1.11.1.6). Catalysed by catalase: HALO3418.
5) From the product of step 3: Glyoxylate + L-Glutamate => 2-Oxoglutarate + Glycine. Glycine + 2-Oxoglutarate <=> Glyoxylate + L-Glutamate (R00372, EC 2.6.1.44). Catalysed by alanine-glyoxylate transaminase / serine-glyoxylate transaminase / serine-pyruvate transaminase: HALO1118.
Alternative to step 5: Glyoxylate => Glycine. L-Alanine + Glyoxylate <=> Pyruvate + Glycine (R00369, EC 2.6.1.44). Catalysed by alanine-glyoxylate transaminase / serine-glyoxylate transaminase / serine-pyruvate transaminase: HALO1118.
6) Glycine => L-Serine. 5,10-Methylenetetrahydrofolate + Glycine + H2O <=> Tetrahydrofolate + L-Serine (R00945, EC 2.1.2.1). Catalysed by glycine hydroxymethyltransferase: HALO0507, HALO3296.
7) L-Serine + Glyoxylate <=> Hydroxypyruvate + Glycine (R00588, EC 2.6.1.45). Catalysed by alanine-glyoxylate transaminase / serine-glyoxylate transaminase / serine-pyruvate transaminase: HALO1118.
8) Hydroxypyruvate => D-Glycerate. D-Glycerate + NAD+ <=> Hydroxypyruvate + NADH + H+ (R01388, EC 1.1.1.29). Catalysed by glycerate dehydrogenase: HALO2518.
9) D-Glycerate => 3-Phospho-D-glycerate. Reaction R01514. No gene is listed for this step.
10) From the product of step 7: Glycine => Ammonia. Reaction R01221 (HALO2554, HALO0584, HALO3396, HALO2551, HALO2553), as in step 4 of module M00621.

C4-dicarboxylic acid cycle, phosphoenolpyruvate carboxykinase type (module M00170, partly present):
1) Phosphoenolpyruvate => Oxaloacetate. Orthophosphate + Oxaloacetate <=> H2O + Phosphoenolpyruvate + CO2 (R00345, EC 4.1.1.31). Catalysed by phosphoenolpyruvate carboxylase: HALO2842.
2) Oxaloacetate <=> L-Aspartate. Reaction R00355. No gene is listed for this step.
3) L-Aspartate <=> Oxaloacetate. Reaction R00355. No gene is listed for this step.
4) Oxaloacetate => Phosphoenolpyruvate. ATP + Oxaloacetate <=> ADP + Phosphoenolpyruvate + CO2 (R00341, EC 4.1.1.49). Catalysed by phosphoenolpyruvate carboxykinase (ATP): HALO3258.

Further reactions:
Acetyl-CoA => Malonyl-CoA. ATP + Acetyl-CoA + HCO3- <=> ADP + Orthophosphate + Malonyl-CoA (R00742, EC 6.4.1.2). Catalysed by acetyl-CoA carboxylase, biotin carboxylase subunit: HALO0398, HALO2630; acetyl-CoA carboxylase carboxyl transferase subunit alpha: HALO4049; acetyl-CoA carboxylase carboxyl transferase subunit beta: HALO2204; acetyl-CoA carboxylase biotin carboxyl carrier protein: HALO0397, HALO2629.
3-Hydroxypropionyl-CoA => Propenoyl-CoA. 3-Hydroxypropionyl-CoA <=> Propenoyl-CoA + H2O (R03045, EC 4.2.1.17). Catalysed by 3-hydroxyacyl-CoA dehydrogenase / enoyl-CoA hydratase / 3-hydroxybutyryl-CoA epimerase / enoyl-CoA isomerase: HALO1935.
Crotonoyl-CoA <=> (S)-3-Hydroxybutanoyl-CoA. (S)-3-Hydroxybutanoyl-CoA <=> Crotonoyl-CoA + H2O (R03026, EC 4.2.1.150, 4.2.1.17). Catalysed by short-chain-enoyl-CoA hydratase: HALO1116, HALO2743, HALO3466; 3-hydroxyacyl-CoA dehydrogenase / enoyl-CoA hydratase / 3-hydroxybutyryl-CoA epimerase / enoyl-CoA isomerase: HALO1935.
(S)-3-Hydroxybutanoyl-CoA <=> Acetoacetyl-CoA. (S)-3-Hydroxybutanoyl-CoA + NAD+ <=> Acetoacetyl-CoA + NADH + H+ (R01975, EC 1.1.1.35). Catalysed by 3-hydroxyacyl-CoA dehydrogenase / enoyl-CoA hydratase / 3-hydroxybutyryl-CoA epimerase / enoyl-CoA isomerase: HALO1935; 3-hydroxyacyl-CoA dehydrogenase: HALO2345.
Acetoacetyl-CoA <=> Acetyl-CoA. 2 Acetyl-CoA <=> CoA + Acetoacetyl-CoA (R00238, EC 2.3.1.9). Catalysed by acetyl-CoA C-acetyltransferase: HALO0096, HALO1910, HALO1927, HALO4196.
Pyruvate => Phosphoenolpyruvate. ATP + Pyruvate + H2O <=> AMP + Phosphoenolpyruvate + Orthophosphate (R00199, EC 2.7.9.2). Catalysed by pyruvate, water dikinase: HALO2252.
Acetoacetyl-CoA <=> (R)-3-Hydroxybutanoyl-CoA. (R)-3-Hydroxybutanoyl-CoA + NADP+ <=> Acetoacetyl-CoA + NADPH + H+ (R01977, EC 1.1.1.36). Catalysed by acetoacetyl-CoA reductase: HALO4132.
D-Erythrose 4-phosphate + Glycerone phosphate => Sedoheptulose 1,7-bisphosphate. Sedoheptulose 1,7-bisphosphate <=> Glycerone phosphate + D-Erythrose 4-phosphate (R01829, EC 4.1.2.13). Catalysed by fructose-bisphosphate aldolase, class II: HALO4168; fructose-bisphosphate aldolase, class I: HALO0725.
beta-D-Glucose 6-phosphate => D-Glucono-1,5-lactone 6-phosphate. beta-D-Glucose 6-phosphate + NAD+ <=> D-Glucono-1,5-lactone 6-phosphate + NADH + H+ (R10907, EC 1.1.1.363). Catalysed by glucose-6-phosphate 1-dehydrogenase: HALO2018.
(S)-Malate <=> Pyruvate. (S)-Malate + NAD+ <=> Pyruvate + CO2 + NADH + H+ (R00214, EC 1.1.1.38). Catalysed by malate dehydrogenase (oxaloacetate-decarboxylating): HALO0947.
Acetate => Acetyl-CoA. ATP + Acetate + CoA <=> AMP + Diphosphate + Acetyl-CoA (R00235, EC 6.2.1.1). Catalysed by acetyl-CoA synthetase: HALO1085, HALO1912.
10-Formyltetrahydrofolate => 5,10-Methenyltetrahydrofolate. 5,10-Methenyltetrahydrofolate + H2O <=> 10-Formyltetrahydrofolate + H+ (R01655, EC 3.5.4.9). Catalysed by methylenetetrahydrofolate dehydrogenase (NADP+) / methenyltetrahydrofolate cyclohydrolase: HALO2535.
5,10-Methenyltetrahydrofolate => 5,10-Methylenetetrahydrofolate. 5,10-Methylenetetrahydrofolate + NADP+ <=> 5,10-Methenyltetrahydrofolate + NADPH (R01220, EC 1.5.1.5). Catalysed by methylenetetrahydrofolate dehydrogenase (NADP+) / methenyltetrahydrofolate cyclohydrolase: HALO2535.
5,10-Methylenetetrahydrofolate => 5-Methyltetrahydrofolate. 5-Methyltetrahydrofolate + NAD+ <=> 5,10-Methylenetetrahydrofolate + NADH + H+ (R07168, EC 1.5.1.54). Catalysed by methylenetetrahydrofolate reductase (NADH): HALO4159.
3-Oxopropanoate => Acetyl-CoA. 3-Oxopropanoate + CoA + NAD+ <=> Acetyl-CoA + CO2 + NADH + H+ (R00705, EC 1.2.1.18, 1.2.1.27). Catalysed by malonate-semialdehyde dehydrogenase (acetylating) / methylmalonate-semialdehyde dehydrogenase: HALO0577, HALO0699, HALO1369, HALO1495.
3-Oxopropanoate => Acetyl-CoA. 3-Oxopropanoate + CoA + NADP+ <=> Acetyl-CoA + CO2 + NADPH + H+ (R00706, EC 1.2.1.18). Catalysed by malonate-semialdehyde dehydrogenase (acetylating) / methylmalonate-semialdehyde dehydrogenase: HALO0577, HALO0699, HALO1369, HALO1495.
(S)-Malate <=> Pyruvate + CO2. (S)-Malate + NADP+ <=> Pyruvate + CO2 + NADPH + H+ (R00216, EC 1.1.1.40). Catalysed by malate dehydrogenase (oxaloacetate-decarboxylating)(NADP+): HALO1052.
L-Serine => O-Acetyl-L-serine. L-Serine + Acetyl-CoA <=> O-Acetyl-L-serine + CoA (R00586, EC 2.3.1.30). Catalysed by serine O-acetyltransferase: HALO3933.
D-Ribose 5-phosphate <=> 5-Phospho-alpha-D-ribose 1-diphosphate. ATP + D-Ribose 5-phosphate <=> AMP + 5-Phospho-alpha-D-ribose 1-diphosphate (R01049, EC 2.7.6.1). Catalysed by ribose-phosphate pyrophosphokinase: HALO1531.
Pyruvate => Acetyl-CoA. Pyruvate + CoA + NAD+ <=> Acetyl-CoA + CO2 + NADH + H+ (R00209, EC 1.2.1.104). Catalysed by pyruvate dehydrogenase E1 component: HALO1077; dihydrolipoyl dehydrogenase: HALO0584, HALO3396; pyruvate dehydrogenase E2 component (dihydrolipoyllysine-residue acetyltransferase): HALO1078.
Crotonoyl-CoA => Butanoyl-CoA. Butanoyl-CoA + NAD+ <=> Crotonoyl-CoA + NADH + H+ (R01171, EC 1.3.1.44). Catalysed by enoyl-[acyl-carrier protein] reductase / trans-2-enoyl-CoA reductase (NAD+): HALO1431.
(S)-3-Hydroxybutanoyl-CoA <=> Acetoacetyl-CoA. (S)-3-Hydroxybutanoyl-CoA + NADP+ <=> Acetoacetyl-CoA + NADPH + H+ (R01976, EC 1.1.1.157). Catalysed by 3-hydroxybutyryl-CoA dehydrogenase: HALO2334, HALO3467.
2-Oxoglutarate => Succinyl-CoA. 2-Oxoglutarate + CoA + NAD+ <=> Succinyl-CoA + CO2 + NADH + H+ (R08549, EC 1.2.1.105). Catalysed by 2-oxoglutarate dehydrogenase E1 component: HALO3398; dihydrolipoyl dehydrogenase: HALO0584, HALO3396; 2-oxoglutarate dehydrogenase E2 component (dihydrolipoamide succinyltransferase): HALO3397.
alpha-D-Glucose 6-phosphate <=> beta-D-Fructose 6-phosphate (R02740, EC 5.3.1.9). Catalysed by glucose-6-phosphate isomerase: HALO1984, HALO3041, HALO3187.
L-Serine => Ammonia + Pyruvate. L-Serine <=> Pyruvate + Ammonia (R00220, EC 4.3.1.17, 4.3.1.19). Catalysed by L-serine dehydratase: HALO0513, HALO1297; threonine dehydratase: HALO4506.
Ammonia => Carbamoyl phosphate. ATP + Ammonia + HCO3- <=> ADP + Carbamoyl phosphate + H2O (R00150, EC 2.7.2.2). Catalysed by carbamate kinase: HALO2709.
Formate => CO2. Formate + NAD+ <=> H+ + CO2 + NADH (R00519, EC 1.17.1.9). Catalysed by formate dehydrogenase major subunit: HALO0300, HALO0502, HALO0762; formate dehydrogenase iron-sulfur subunit: HALO0301, HALO0763; formate dehydrogenase subunit delta: HALO0298; formate dehydrogenase subunit gamma: HALO0302, HALO0764; formate dehydrogenase beta subunit: HALO0501.
D-Gluconic acid => 6-Phospho-D-gluconate. ATP + D-Gluconic acid <=> ADP + 6-Phospho-D-gluconate (R01737, EC 2.7.1.12). Catalysed by gluconokinase: HALO3452.
Formaldehyde => Formate. S-Formylglutathione + H2O <=> Formate + Glutathione (R00527, EC 3.1.2.12). Catalysed by S-formylglutathione hydrolase: HALO1301.
Formaldehyde => Formate. Formaldehyde + NAD+ + H2O <=> Formate + NADH + H+ (R00604, EC 1.2.1.46). Catalysed by glutathione-independent formaldehyde dehydrogenase: HALO0500.
Formaldehyde => Formate. S-(Hydroxymethyl)glutathione + NAD+ <=> S-Formylglutathione + NADH + H+ (R06983, EC 1.1.1.284). Catalysed by S-(hydroxymethyl)glutathione dehydrogenase / alcohol dehydrogenase: HALO1300.
D-Glucono-1,5-lactone => D-Gluconic acid. D-Glucono-1,5-lactone + H2O <=> D-Gluconic acid (R01519, EC 3.1.1.17). Catalysed by gluconolactonase: HALO1682.

Modules complete in this genome:
Serine biosynthesis, glycerate-3P => serine (M00020)
Citrate cycle, first carbon oxidation, oxaloacetate => 2-oxoglutarate (M00010)
Citrate cycle, second carbon oxidation, 2-oxoglutarate => oxaloacetate (M00011)
Glyoxylate cycle (M00012)
Glycolysis, core module involving three-carbon compounds (M00002)
PRPP biosynthesis, ribose-5P => PRPP (M00005)
Glycolysis (Embden-Meyerhof pathway), glucose => pyruvate (M00001)
Pentose phosphate pathway, non-oxidative phase, fructose-6P => ribose-5P (M00007)
Entner-Doudoroff pathway, glucose-6P => glyceraldehyde-3P + pyruvate (M00008)
Citrate cycle (TCA cycle, Krebs cycle) (M00009)
Glycine cleavage system (M00621)
Phosphate acetyltransferase-acetate kinase pathway, acetyl-CoA => acetate (M00579)
CAM (Crassulacean acid metabolism), dark (M00168)
Pyruvate oxidation, pyruvate => acetyl-CoA (M00307)
Methylcitrate cycle (M00982)
